Sphingolipid metabolism - Mycobacteroides abscessus subsp. bolletii 50594
KEGG pathway mabb00600
Organism: Mycobacteroides abscessus subsp. bolletii 50594 (Prokaryotes > Bacteria > Actinomycetota > Mycobacteroides)
The steps and any description are KEGG's general ones. This genome's genes are matched to them by orthology.
Class: Metabolism > Lipid metabolism

[Reactions]
- 3-Dehydrosphinganine => Oxidized ceramide. 3-Dehydrosphinganine + Acyl-CoA <=> Oxidized ceramide + CoA (R13552, EC 2.3.1.-). Catalysed by bacterial ceramide synthase: MASS_1774.
- Digalactosylceramide => Galactosylceramide. Digalactosylceramide + H2O <=> Galactosylceramide + D-Galactose (R04019, EC 3.2.1.22). Catalysed by alpha-galactosidase: MASS_4345.
- alpha-D-Galactosyl-(1->4)-beta-D-galactosyl-(1->4)-beta-D-glucosyl-(1<->1)-ceramide => Lactosylceramide. alpha-D-Galactosyl-(1->4)-beta-D-galactosyl-(1->4)-beta-D-glucosyl-(1<->1)-ceramide + H2O <=> D-Galactose + Lactosylceramide (R03618, EC 3.2.1.22). Catalysed by alpha-galactosidase: MASS_4345.
